One subsystem of BY (cumbof/muODE), a genome-scale metabolic model of an organism or community that the file does not name: 11 reactions and 2 genes.

1. D-Ribulose-5-phosphate 3-epimerase, EC 5.1.3.1
   D-Ribulose5-phosphate <-> D-Xylulose5-phosphate  (cytosol)
   Genes: CM170637_1_137

2. D-Fructose 6-phosphate:D-glyceraldehyde-3-phosphate glycolaldehyde transferase, EC 2.2.1.1
   D-fructose-6-phosphate + Glyceraldehyde3-phosphate <-> D-Xylulose5-phosphate + D-Erythrose4-phosphate  (cytosol)
   Genes: CM170637_1_4346

3. Sedoheptulose-7-phosphate:D-glyceraldehyde-3-phosphate glycolaldehyde transferase, EC 2.2.1.1
   Glyceraldehyde3-phosphate + Sedoheptulose7-phosphate <-> ribose-5-phosphate + D-Xylulose5-phosphate  (cytosol)
   Genes: CM170637_1_4346

4. sedoheptulose-7-phosphate:D-glyceraldehyde-3-phosphate glycolaldehydetransferase, EC 2.2.1.1
   ribose-5-phosphate + Aminofructose 6-phosphate <-> Sedoheptulose7-phosphate + Iminoerythrose 4-phosphate  (cytosol)
   Genes: CM170637_1_4346

5. D-Sedoheptulose-7-phosphate:thiamin diphosphate glycolaldehydetransferase, EC 2.2.1.1
   TPP + Sedoheptulose7-phosphate <-> ribose-5-phosphate + 2-(1,2-Dihydroxyethyl)-TPP  (cytosol)
   Genes: CM170637_1_4346

6. D-xylulose-5-phosphate:thiamin diphosphate glycolaldehydetransferase, EC 2.2.1.1
   TPP + D-Xylulose5-phosphate <-> Glyceraldehyde3-phosphate + 2-(1,2-Dihydroxyethyl)-TPP  (cytosol)
   Genes: CM170637_1_4346

7. Sedoheptulose-7-phosphate:D-glyceraldehyde-3-phosphate glycolaldehyde transferase, EC 2.2.1.1
   Glyceraldehyde3-phosphate + Sedoheptulose7-phosphate <-> D-Xylulose5-phosphate + alpha-D-Ribose 5-phosphate  (cytosol)
   Genes: CM170637_1_4346

8. beta-D-Fructose 6-phosphate:D-glyceraldehyde-3-phosphate glycolaldehyde transferase, EC 2.2.1.1
   Glyceraldehyde3-phosphate + 6-O-phosphonato-beta-D-fructofuranose <-> D-Xylulose5-phosphate + D-Erythrose4-phosphate  (cytosol)
   Genes: CM170637_1_4346

9. sedoheptulose-7-phosphate:D-glyceraldehyde-3-phosphate glycolaldehydetransferase, EC 2.2.1.1
   Aminofructose 6-phosphate + alpha-D-Ribose 5-phosphate <-> Sedoheptulose7-phosphate + Iminoerythrose 4-phosphate  (cytosol)
   Genes: CM170637_1_4346

10. D-Sedoheptulose-7-phosphate:thiamin diphosphate glycolaldehydetransferase, EC 2.2.1.1
   TPP + Sedoheptulose7-phosphate <-> 2-(1,2-Dihydroxyethyl)-TPP + alpha-D-Ribose 5-phosphate  (cytosol)
   Genes: CM170637_1_4346

11. Ribulose Phosphate 3 Epimerase, EC 5.1.3.1
   L-ribulose-5-phosphate <-> L-Xylulose 5-phosphate  (cytosol)
   Genes: CM170637_1_137

Genes: CM170637_1_4346, CM170637_1_137

Subsystem: pentose phosphate pathway (partial)